One subsystem of brain_model (sysbiolux/ISB705MetabolicNetworkModeling), a genome-scale metabolic model of Homo sapiens: 14 reactions and 23 genes.

1. "Alpha, Alpha-Trehalase", EC 3.2.1.28
   Water + Trehalose => 2 D-Glucose  (cytosol)
   Genes: PGGHG or TREH

2. UDPglucose Pyrophosphohydrolase, EC 3.6.1.45, 3.6.1.8, 3.6.1.9
   Water + Uridine diphosphate glucose => 2 Hydrogen Ion + Glucose 1-phosphate + Uridine 5'-monophosphate  (cytosol)
   Genes: ENPP1 or ENPP3 or ENPP2

3. 3-Phospho-D-Glyceroyl-Phosphate:Alpha-D-Glucose-1-Phosphate 6-Phosphotransferase, EC 2.7.1.106
   Glucose 1-phosphate + "Glyceric acid 1,3-biphosphate" => (2R)-2-Hydroxy-3-(phosphonatooxy)propanoate + "Alpha-D-Glucose 1,6-bisphosphate"  (cytosol)
   Genes: PGM2L1

4. Alpha-Amylase
   Water + Maltotetraose <=> D-Fructose + Maltotriose  (cytosol)

5. Maltodextrin Glucosidase (Maltotriose), EC 3.2.1.20
   Water + Maltotriose => D-Glucose + D-Maltose  (cytosol)
   Genes: GANC

6. Alpha-Glucosidase, EC 3.2.1.20
   Water + D-Maltose => 2 D-Glucose  (cytosol)
   Genes: MGAM

7. Alpha-Amylase
   Water + Maltodecaose <=> D-Glucose + Maltononaose  (extracellular space)
   Genes: AMY1A or AMY1B or AMY1C or AMY2A or AMY1A or AMY1B or AMY1C or AMY2A or AMY2B or LYZL1

8. "Alpha-Glucosidase, Extracellular", EC 3.2.1.20
   Water + D-Maltose => 2 D-Glucose  (extracellular space)
   Genes: MGAM

9. Glycogenin Self-Glucosylation
   Tyr-194 Of Apo-Glycogenin Protein (Primer For Glycogen Synthesis) + 8 Uridine diphosphate glucose => 8 Hydrogen Ion + 8 Uridine 5'-diphosphate + "Primed Glycogenin (Glycogenin-8[1,4-Glc])"  (cytosol)
   Genes: (GYG2 and GYS2) or (GYS2 and GYG1) or (GYS1 and GYG1) or (GYG2 and GYS1)

10. Glycogen Synthase (Ggn -> Glygn1)
   3 Uridine diphosphate glucose + "Primed Glycogenin (Glycogenin-8[1,4-Glc])" => 3 Hydrogen Ion + 3 Uridine 5'-diphosphate + "Glycogen, Structure 1 (Glycogenin-11[1,4-Glc])"  (cytosol)
   Genes: (GYG2 and GYS1) or (GYS2 and GYG1) or (GYS1 and GYG1) or (GYG2 and GYS2)

11. "1, 4-Alpha-Glucan Branching Enzyme (Glygn1 -> Glygn2)"
   "Glycogen, Structure 1 (Glycogenin-11[1,4-Glc])" => "Glycogen, Structure 2 (Glycogenin-1,6-{7[1,4-Glc], 4[1,4-Glc]})"  (cytosol)
   Genes: GBE1

12. Glycogen Phosphorylase (Glygn2 -> Dxtrn)
   3 Phosphate + "Glycogen, Structure 2 (Glycogenin-1,6-{7[1,4-Glc], 4[1,4-Glc]})" => "Phosphorylase-Limit Dextrin (Glycogenin-1,6{4[1,4-Glc], 4[1,4-Glc]})" + 3 Glucose 1-phosphate  (cytosol)
   Genes: PYGB or PYGM or PYGL

13. Glycogen Debranching Enzyme
   Water + "Phosphorylase-Limit Dextrin (Glycogenin-1,6{4[1,4-Glc], 4[1,4-Glc]})" => D-Glucose + "Glycogen, Structure 3 (Glycogenin-7[1,4-Glc])"  (cytosol)
   Genes: AGL or AGL or AGL or AGL or AGL or AGL

14. Glycogen Phosphorylase (Amyls -> Glc-D)
   7 Water + "Glycogen, Structure 3 (Glycogenin-7[1,4-Glc])" => 7 D-Glucose + Tyr-194 Of Apo-Glycogenin Protein (Primer For Glycogen Synthesis)  (cytosol)
   Genes: PYGB or PYGL or PYGM

Subsystem: Starch and sucrose metabolism